Lactobacillus oris strain J-1 (Tjmoutinho/Lactobacillus), a genome-scale metabolic model of Limosilactobacillus oris: subsystems with one or two reactions
The model file names no subsystems; reactions are grouped by the subsystem or pathway that their identifiers have in BiGG, VMH, KEGG or MetaCyc, so a group may be only a fragment of its pathway.

1. trans-2-Methyl-5-isopropylhexa-2,5-dienal dehydrogenase, EC 1.2.1.-
   H2O + NAD + trans-2-Methyl-5-isopropylhexa-2,5-dienal <=> NADH + 2 H+ + trans-2-Methyl-5-isopropylhexa-2,5-dienoic acid  (cytosol)
   Genes: 1632_._6_._peg_._3019 or 1632_._6_._peg_._3193
2. cis-2-Methyl-5-isopropylhexa-2,5-dienal dehydrogenase, EC 1.2.1.-
   H2O + NAD + cis-2-Methyl-5-isopropylhexa-2,5-dienal <=> NADH + 2 H+ + cis-2-Methyl-5-isopropylhexa-2,5-dienoic acid  (cytosol)
   Genes: 1632_._6_._peg_._3019 or 1632_._6_._peg_._3193
Subsystem: Limonene and pinene degradation

1. S-ribosylhomocysteine lyase, EC 4.4.1.21
   S-Ribosylhomocysteine => Homocysteine + 4-5-dihydroxy-2-3-pentanedione  (cytosol)
   Genes: 1632_._6_._peg_._2211
Subsystem: S-adenosyl-L-methionine cycle I

1. ATP:D-fructose-6-phosphate 1-phosphotransferase, EC 2.7.1.11
   ATP + D-fructose-6-phosphate <=> ADP + H+ + D-fructose-1,6-bisphosphate  (cytosol)
   Genes: 1632_._6_._peg_._2279 or 1632_._6_._peg_._2496 or 1632_._6_._peg_._593
Subsystem: Methane metabolism

1. Spermidine:putrescine 4-aminobutyltransferase (propane-1,3-diamine-forming), EC 2.5.1.44, 2.5.1.45
   Putrescine + Spermidine <=> 1,3-Propanediamine + Homospermidine  (cytosol)
   Genes: 1632_._6_._peg_._3059
Subsystem: homospermidine biosynthesis

1. diphosphate phosphohydrolase, EC 3.6.1.1
   H2O + PPi => 2 Phosphate + H+  (cytosol)
   Genes: 1632_._6_._peg_._2973
Subsystem: (aminomethyl)phosphonate degradation

1. Putrescine:putrescine 4-aminobutyltransferase (ammonia-forming), EC 2.5.1.44
   2 Putrescine <=> NH3 + Homospermidine  (cytosol)
   Genes: 1632_._6_._peg_._3059
Subsystem: Tropane, piperidine and pyridine alkaloid biosynthesis

1. CTP:ethanolamine-phosphate cytidylyltransferase, EC 2.7.7.14
   CTP + Ciliatine <=> PPi + H+ + CMPciliatine  (cytosol)
   Genes: 1632_._6_._peg_._2538
Subsystem: Phosphonate and phosphinate metabolism

1. galactarate hydro-lyase (5-dehydro-4-deoxy-D-glucarate-forming), EC 4.2.1.42
   D-Mucic acid => H2O + 5-Dehydro-4-deoxy-D-glucarate  (cytosol)
   Genes: 1632_._6_._peg_._1813 or 1632_._6_._peg_._2434 or 1632_._6_._peg_._402
2. rxn07493, EC 2.7.7.-, 2.7.7.69
   Phosphate + H+ + GDP-L-galactose <=> GDP + L-Galactose 1-phosphate  (cytosol)
   Genes: 1632_._6_._peg_._2994 or 1632_._6_._peg_._875
Subsystem: Ascorbate and aldarate metabolism

1. 2-deoxy-D-gluconate 3-dehydrogenase, EC 1.1.1.125
   NAD + 2-Deoxy-D-gluconate <=> NADH + H+ + 3-Dehydro-2-deoxy-D-gluconate  (cytosol)
   Genes: 1632_._6_._peg_._2001
Subsystem: 2-deoxy-D-glucose 6-phosphate degradation

1. 1D-myo-Inositol 1-phosphate phosphohydrolase, EC 3.1.3.25
   H2O + Inositol 1-phosphate => Phosphate + L-Inositol  (cytosol)
   Genes: 1632_._6_._peg_._1242
2. 1D-myo-Inositol 4-phosphate phosphohydrolase, EC 3.1.3.25
   H2O + Inositol 4-phosphate => Phosphate + L-Inositol  (cytosol)
   Genes: 1632_._6_._peg_._1242
Subsystem: Inositol phosphate metabolism

1. N-(D-1-carboxyethyl)-beta-alanine:NAD+ oxidoreductase (beta-alanine-forming), EC 1.5.1.26
   H2O + NAD + beta-Alanopine <=> NADH + Pyruvate + H+ + beta-Alanine  (cytosol)
   Genes: 1632_._6_._peg_._2991 or 1632_._6_._peg_._878
Subsystem: pyruvate fermentation to opines

1. L-Citrulline N5-carbamoyldihydrolase, EC 3.5.1.20
   H2O + 2 H+ + Citrulline <=> CO2 + NH3 + Ornithine  (cytosol)
   Genes: 1632_._6_._peg_._2945
Subsystem: L-proline biosynthesis II (from arginine)

1. rxn07312, EC 2.1.1.41
   S-Adenosyl-L-methionine + Cycloartenol <=> S-Adenosyl-homocysteine + H+ + 24-Methylenecycloartanol  (cytosol)
   Genes: 1632_._6_._peg_._2992 or 1632_._6_._peg_._877
2. S-Adenosyl-L-methionine:zymosterol C-methyltransferase, EC 2.1.1.41
   S-Adenosyl-L-methionine + Zymosterol <=> S-Adenosyl-homocysteine + H+ + Fecosterol  (cytosol)
   Genes: 1632_._6_._peg_._2992 or 1632_._6_._peg_._877
Subsystem: Steroid biosynthesis

1. sucrose:sucrose 1'-beta-D-fructosyltransferase, EC 2.4.1.99
   2 Sucrose <=> D-Glucose + 1F-beta-D-Fructosylsucrose  (cytosol)
   Genes: 1632_._6_._peg_._1657 or 1632_._6_._peg_._2448 or 1632_._6_._peg_._466 or 1632_._6_._peg_._816
Subsystem: fructan biosynthesis

1. ATP:3'-dephospho-CoA 5-triphosphoribosyltransferase, EC 2.4.2.52, 2.7.8.25
   ATP + Dephospho-CoA <=> Adenine + 2'-(5''-triphosphoribosyl)-3'-dephospho-CoA  (cytosol)
   Genes: 1632_._6_._peg_._1449 or 1632_._6_._peg_._3293
Subsystem: citrate lyase activation

1. rxn03762, EC 2.5.1.66
   L-Arginine + Glyceraldehyde3-phosphate <=> Phosphate + H+ + L-N2-(2-Carboxyethyl)arginine  (cytosol)
   Genes: 1632_._6_._peg_._1436 or 1632_._6_._peg_._1699 or 1632_._6_._peg_._3280
Subsystem: Clavulanic acid biosynthesis

1. Acylamide aminohydrolase, EC 3.5.1.4
   H2O + Benzamide => NH3 + Benzoate  (cytosol)
   Genes: 1632_._6_._peg_._1552 or 1632_._6_._peg_._912
Subsystem: Aminobenzoate degradation

1. (S)-3-Hydroxybutanoyl-CoA:NADP+ oxidoreductase, EC 1.1.1.157, 1.1.1.36
   NADP + 3-Hydroxybutanoyl-CoA <=> NADPH + 2 H+ + Acetoacetyl-CoA  (cytosol)
   Genes: 1632_._6_._peg_._2881 or 1632_._6_._peg_._50
Subsystem: acetyl-CoA fermentation to butanoate II

1. acetyl-CoA:acetoacetyl-CoA C-acetyltransferase (thioester-hydrolysing, carboxymethyl-forming), EC 2.3.3.10, 4.1.3.5
   H2O + Acetyl-CoA + Acetoacetyl-CoA => CoA + H+ + HMG-CoA  (cytosol)
   Genes: 1632_._6_._peg_._1130 or 1632_._6_._peg_._135
Subsystem: Synthesis and degradation of ketone bodies

1. D-glucose transport in via proton symport
   D-Glucose [extracellular] + H+ [extracellular] <=> D-Glucose [cytosol] + H+ [cytosol]
   Genes: 1632_._6_._peg_._2032 or 1632_._6_._peg_._384
Subsystem: 1,3-propanediol biosynthesis (engineered)

1. rxn07261, EC 2.7.8.1
   CMP + 2 H+ + Plasmenylethanolamine <=> CDPethanolamine + 1-Alkenyl-2-acylglycerol  (cytosol)
   Genes: 1632_._6_._peg_._1271 or 1632_._6_._peg_._752
2. CDPethanolamine:1-alkyl-2-acylglycerol ethanolaminephosphotransferase, EC 2.7.8.1
   CDPethanolamine + 1-Alkyl-2-acylglycerol <=> CMP + 2 H+ + 1-Alkyl-2-acylglycerophosphoethanolamine  (cytosol)
   Genes: 1632_._6_._peg_._1271 or 1632_._6_._peg_._752
Subsystem: Ether lipid metabolism

1. ATP:lipoate adenylyltransferase, EC 2.7.7.63
   ATP + Lipoate <=> PPi + Lipoyl-AMP  (cytosol)
   Genes: 1632_._6_._peg_._2062 or 1632_._6_._peg_._2719 or 1632_._6_._peg_._3045 or 1632_._6_._peg_._634
Subsystem: Lipoic acid metabolism

1. UDP galactose:undecaprenyl-phosphate galactose phosphotransferase, EC 2.7.8.6
   UDP-galactose + Undecaprenylphosphate <=> UMP + alpha-D-Galactosyl-diphosphoundecaprenol  (cytosol)
   Genes: 1632_._6_._peg_._2409
Subsystem: succinoglycan biosynthesis

1. rxn03921, EC 1.2.1.-
   H2O + NAD + 1-Hydroxy-2-naphthaldehyde <=> NADH + 2 H+ + 1-Hydroxy-2-naphthoate  (cytosol)
   Genes: 1632_._6_._peg_._3019 or 1632_._6_._peg_._3193
2. 2-formylbenzoate:NAD+ oxidoreductase, EC 1.2.1.78
   H2O + NAD + o-Formylbenzoic acid <=> NADH + 2 H+ + Phthalate  (cytosol)
   Genes: 1632_._6_._peg_._3019 or 1632_._6_._peg_._3193
Subsystem: Polycyclic aromatic hydrocarbon degradation

1. trans-3-Chloro-2-propene-1-ol:NAD+ oxidoreductase, EC 1.1.1.1
   NAD + trans-3-Chloro-2-propene-1-ol <=> NADH + H+ + 3-Chloroallyl aldehyde  (cytosol)
   Genes: 1632_._6_._peg_._1019 or 1632_._6_._peg_._1623 or 1632_._6_._peg_._1734 or 1632_._6_._peg_._2232 or 1632_._6_._peg_._2233 or 1632_._6_._peg_._2289 or 1632_._6_._peg_._269 or 1632_._6_._peg_._2912 or 1632_._6_._peg_._2929 or 1632_._6_._peg_._2930 or 1632_._6_._peg_._3053 or 1632_._6_._peg_._471 or 1632_._6_._peg_._711 or 1632_._6_._peg_._935 or 1632_._6_._peg_._978
2. cis-3-Chloro-2-propene-1-ol:NAD+ oxidoreductase, EC 1.1.1.1
   NAD + cis-3-Chloro-2-propene-1-ol <=> NADH + H+ + cis-3-Chloroallyl aldehyde  (cytosol)
   Genes: 1632_._6_._peg_._1019 or 1632_._6_._peg_._1623 or 1632_._6_._peg_._1734 or 1632_._6_._peg_._2232 or 1632_._6_._peg_._2233 or 1632_._6_._peg_._2289 or 1632_._6_._peg_._269 or 1632_._6_._peg_._2912 or 1632_._6_._peg_._2929 or 1632_._6_._peg_._2930 or 1632_._6_._peg_._3053 or 1632_._6_._peg_._471 or 1632_._6_._peg_._711 or 1632_._6_._peg_._935 or 1632_._6_._peg_._978
Subsystem: Chloroalkane and chloroalkene degradation

1. S-Adenosyl-L-methionine:5,7,4'-trihydroxyflavone 4'-O-methyltransferase, EC 2.1.1.75
   S-Adenosyl-L-methionine + Apigenin <=> S-Adenosyl-homocysteine + H+ + Acacetin  (cytosol)
   Genes: 1632_._6_._peg_._1800
Subsystem: Flavone and flavonol biosynthesis

1. Farnesyl diphosphate:Isopentenyl diphosphate farnesyl cistransferase, EC 2.5.1.-
   Isopentenyldiphosphate + Farnesyldiphosphate => PPi + H+ + trans,trans,cis-Geranylgeranyl diphosphate  (cytosol)
   Genes: 1632_._6_._peg_._1119 or 1632_._6_._peg_._146
Subsystem: rubber biosynthesis

1. nitrite:NADP+ oxidoreductase, EC 1.7.1.2, 1.7.1.3
   H2O + NADP + Nitrite <=> NADPH + H+ + Nitrate  (cytosol)
   Genes: 1632_._6_._peg_._1063 or 1632_._6_._peg_._1886
Subsystem: Nitrogen metabolism

1. dimethylallyl-diphosphate:leachianone-G 2''-dimethylallyltransferase, EC 2.5.1.71
   DMAPP + Leachianone G <=> PPi + H+ + Sophoraflavanone G  (cytosol)
   Genes: 1632_._6_._peg_._2567
Subsystem: sophoraflavanone G biosynthesis

1. rxn11040, EC 1.1.1.343, 1.1.1.44
   NAD + 6-Phospho-D-gluconate <=> NADH + CO2 + D-Ribulose5-phosphate  (cytosol)
   Genes: 1632_._6_._peg_._2006 or 1632_._6_._peg_._613
Subsystem: heterolactic fermentation

1. F(1)-ATPase, EC 3.6.3.14, 7.1.2.2
   ADP [cytosol] + Phosphate [cytosol] + 4 H+ [extracellular] <=> H2O [cytosol] + ATP [cytosol] + 3 H+ [cytosol]
   Genes: (1632_._6_._peg_._1438 or 1632_._6_._peg_._3283) and (1632_._6_._peg_._1439 or 1632_._6_._peg_._3284) and (1632_._6_._peg_._1440 or 1632_._6_._peg_._3285) and (1632_._6_._peg_._1441 or 1632_._6_._peg_._3286) and (1632_._6_._peg_._1442 or 1632_._6_._peg_._3287)
Subsystem: ATP biosynthesis

1. D-fructose-6-phosphate D-erythrose-4-phosphate-lyase (adding phosphate; acetyl-phosphate-forming), EC 4.1.2.22
   Phosphate + D-fructose-6-phosphate => H2O + Acetylphosphate + D-Erythrose4-phosphate  (cytosol)
   Genes: 1632_._6_._peg_._2020 or 1632_._6_._peg_._629
2. D-Fructose 6-phosphate:D-glyceraldehyde-3-phosphate glycolaldehyde transferase, EC 2.2.1.1
   D-fructose-6-phosphate + Glyceraldehyde3-phosphate <=> D-Xylulose5-phosphate + D-Erythrose4-phosphate  (cytosol)
   Genes: 1632_._6_._peg_._2047 or 1632_._6_._peg_._2050 or 1632_._6_._peg_._3217
Subsystem: Carbon fixation in photosynthetic organisms

1. alanine racemase, EC 5.1.1.1
   L-Alanine <=> D-Alanine  (cytosol)
   Genes: (1632_._6_._peg_._1688 or 1632_._6_._peg_._3264) or (1632_._6_._peg_._1661 or 1632_._6_._peg_._469)
2. D-AlanineD-Alanine ligase (ADP-forming), EC 6.3.2.4
   ATP + 2 D-Alanine => ADP + Phosphate + H+ + Ala-Ala  (cytosol)
Subsystem: D-Alanine metabolism

1. (S)-malate hydro-lyase (fumarate-forming), EC 4.2.1.2
   L-Malate <=> H2O + Fumarate  (cytosol)
   Genes: 1632_._6_._peg_._2242
Subsystem: Citrate cycle (TCA cycle)

1. CTP:3-deoxy-D-manno-octulosonate cytidylyltransferase, EC 2.7.7.38
   CTP + KDO => PPi + H+ + CMP-KDO  (cytosol)
   Genes: 1632_._6_._peg_._1118 or 1632_._6_._peg_._147
Subsystem: Lipopolysaccharide biosynthesis

1. D-lactate dehydrogenase, EC 1.1.-.-, 1.1.2.4, 1.1.5.-
   D-Lactate + Ubiquinone-8 => Pyruvate + Ubiquinol-8  (cytosol)
   Genes: 1632_._6_._peg_._1082 or 1632_._6_._peg_._1209 or 1632_._6_._peg_._1900 or 1632_._6_._peg_._2128 or 1632_._6_._peg_._2758 or 1632_._6_._peg_._898
Subsystem: superpathway of methylglyoxal degradation

1. dihydronicotinamide adenine dinucleotide-coenzyme Q reductase, EC 1.6.5.2, 1.6.5.3, 1.6.5.9
   NADH + H+ + Ubiquinone-8 => NAD + Ubiquinol-8  (cytosol)
   Genes: 1632_._6_._peg_._2772 or 1632_._6_._peg_._939
Subsystem: aerobic respiration I (cytochrome c)

1. 2'-hydroxybiphenyl-2-sulfinate sulfohydrolase, EC 3.13.1.3
   H2O + 2'-Hydroxybiphenyl-2-sulfinate <=> Sulfite + 2-Biphenylol  (cytosol)
   Genes: 1632_._6_._peg_._15
Subsystem: dibenzothiophene desulfurization

1. 3-Ketolactose galactohydrolase, EC 3.2.1.23
   H2O + 3-Ketolactose <=> beta-D-Glucose + 3-Keto-beta-D-galactose  (cytosol)
   Genes: 1632_._6_._peg_._1621 or 1632_._6_._peg_._174 or 1632_._6_._peg_._670
Subsystem: lactose degradation II

1. (3S)-3-Hydroxyacyl-CoA:NAD+ oxidoreductase, EC 1.1.1.35
   NAD + (Hydroxymethylphenyl)succinyl-CoA <=> NADH + H+ + Benzoylsuccinyl-CoA  (cytosol)
   Genes: 1632_._6_._peg_._2881 or 1632_._6_._peg_._50
Subsystem: Toluene degradation

1. violaxanthin-neoxanthin isomerase (epoxide-opening), EC 5.3.99.9
   Violaxanthin <=> Neoxanthin  (cytosol)
   Genes: 1632_._6_._peg_._1650 or 1632_._6_._peg_._1783 or 1632_._6_._peg_._3109 or 1632_._6_._peg_._348 or 1632_._6_._peg_._46
2. violaxanthin-neoxanthin isomerase (epoxide-opening), EC 5.3.99.9
   9'-cis-Neoxanthin <=> 9-cis-Violaxanthin  (cytosol)
   Genes: 1632_._6_._peg_._1650 or 1632_._6_._peg_._1783 or 1632_._6_._peg_._3109 or 1632_._6_._peg_._348 or 1632_._6_._peg_._46
Subsystem: Carotenoid biosynthesis

1. (Z)-phenylacetaldehyde-oxime hydro-lyase, EC 4.99.1.7
   (Z)-Phenylacetaldehyde oxime <=> H2O + Benzyl cyanide  (cytosol)
   Genes: 1632_._6_._peg_._1688 or 1632_._6_._peg_._3264
Subsystem: Cyanoamino acid metabolism

1. Trichloroethanol:NAD+ oxidoreductase, EC 1.1.1.1
   NADH + H+ + Chloral hydrate <=> H2O + NAD + Trichloroethanol  (cytosol)
   Genes: 1632_._6_._peg_._1019 or 1632_._6_._peg_._1623 or 1632_._6_._peg_._1734 or 1632_._6_._peg_._2232 or 1632_._6_._peg_._2233 or 1632_._6_._peg_._2289 or 1632_._6_._peg_._269 or 1632_._6_._peg_._2912 or 1632_._6_._peg_._2929 or 1632_._6_._peg_._2930 or 1632_._6_._peg_._3053 or 1632_._6_._peg_._471 or 1632_._6_._peg_._711 or 1632_._6_._peg_._935 or 1632_._6_._peg_._978
Subsystem: Metabolism of xenobiotics by cytochrome P450

1. CMP-N-acetylneuraminate:alpha-N-acetylneuraminyl-2,3-beta-D-galactoside alpha-2,8-N-acetylneuraminyltransferase, EC 2.4.99.8
   CMP-N-acetylneuraminate + GM3 <=> CMP + H+ + GD3  (cytosol)
   Genes: 1632_._6_._peg_._2591
2. D-Galactosyl-N-acetyl-D-galactosaminyl-(N-acetylneuraminyl)-D- galactosyl-D-glucosylceramide galactohydrolase, EC 3.2.1.23
   H2O + GM1 <=> Galactose + GM2  (cytosol)
   Genes: 1632_._6_._peg_._1621 or 1632_._6_._peg_._174 or 1632_._6_._peg_._670
Subsystem: Glycosphingolipid biosynthesis - ganglio series

1. S-methylmethionine homocysteine transmethylase, EC 2.1.1.10
   Homocysteine + S-Methyl-L-methionine <=> 2 L-Methionine + H+  (cytosol)
   Genes: 1632_._6_._peg_._3048
Subsystem: L-methionine salvage from L-homocysteine

1. 2-Isopentenyl-diphosphate:ATP delta2-isopentenyltransferase, EC 2.5.1.-, 2.5.1.112
   ATP + DMAPP <=> PPi + H+ + Isopentenyl-ATP  (cytosol)
   Genes: 1632_._6_._peg_._2505
2. 2-Isopentenyl-diphosphate:ADP delta2-isopentenyltransferase, EC 2.5.1.-, 2.5.1.112
   ADP + DMAPP <=> PPi + H+ + Isopentenyl-ADP  (cytosol)
   Genes: 1632_._6_._peg_._2505
Subsystem: Zeatin biosynthesis

1. rxn04658, EC 1.2.1.-
   NADPH + H+ + N2-Acetyl-L-aminoadipyl-delta-phosphate => NADP + Phosphate + N2-Acetyl-L-aminoadipate semialdehyde  (cytosol)
   Genes: 1632_._6_._peg_._3019 or 1632_._6_._peg_._3193
Subsystem: L-lysine biosynthesis V

1. (2E,6E)-farnesyl-diphosphate lyase [(3E,6E)-alpha-farnesene-forming], EC 4.2.3.46
   Farnesyldiphosphate <=> PPi + H+ + alpha-Farnesene  (cytosol)
   Genes: 1632_._6_._peg_._2750 or 1632_._6_._peg_._2751
Subsystem: Sesquiterpenoid and triterpenoid biosynthesis

1. 5-fluorouridine monophosphate:diphosphate phospho-alpha-D-ribosyl-transferase, EC 2.4.2.10
   PRPP + 5-FU <=> PPi + 5-Fluorouridine monophosphate  (cytosol)
   Genes: 1632_._6_._peg_._1788 or 1632_._6_._peg_._343
2. 5'-deoxy-5-fluorocytidine aminohydrolase, EC 3.5.4.5
   H2O + H+ + 5'-Deoxy-5-fluorocytidine <=> NH3 + Doxifluridine  (cytosol)
   Genes: 1632_._6_._peg_._2588
Subsystem: Drug metabolism - other enzymes

1. AMID5, EC 3.5.1.4
   H2O + Acrylamide => NH3 + Acrylate  (cytosol)
   Genes: 1632_._6_._peg_._1552 or 1632_._6_._peg_._912
Subsystem: Styrene degradation

1. methyloxaloacetate carboxy-lyase (2-oxobutanoate-forming), EC 4.1.1.3
   CO2 + 2-Oxobutyrate <=> H+ + Methyloxaloacetate  (cytosol)
   Genes: 1632_._6_._peg_._2662
Subsystem: C5-Branched dibasic acid metabolism

1. 3,4-Dihydroxyphenylethyleneglycol:NAD+ oxidoreductase, EC 1.1.1.1
   NAD + 3,4-Dihydroxyphenylethyleneglycol <=> NADH + H+ + 3,4-Dihydroxymandelaldehyde  (cytosol)
   Genes: 1632_._6_._peg_._1019 or 1632_._6_._peg_._1623 or 1632_._6_._peg_._1734 or 1632_._6_._peg_._2232 or 1632_._6_._peg_._2233 or 1632_._6_._peg_._2289 or 1632_._6_._peg_._269 or 1632_._6_._peg_._2912 or 1632_._6_._peg_._2929 or 1632_._6_._peg_._2930 or 1632_._6_._peg_._3053 or 1632_._6_._peg_._471 or 1632_._6_._peg_._711 or 1632_._6_._peg_._935 or 1632_._6_._peg_._978
Subsystem: Tyrosine metabolism

1. ATP:Sedoheptulose 7-phosphate 1-phosphotransferase, EC 2.7.1.11
   ATP + Sedoheptulose7-phosphate <=> ADP + H+ + Sedoheptulose 1,7-bisphosphate  (cytosol)
   Genes: 1632_._6_._peg_._2279 or 1632_._6_._peg_._2496 or 1632_._6_._peg_._593
Subsystem: sedoheptulose bisphosphate bypass

1. D-glucose-6-phosphate:NADP+ 1-oxidoreductase, EC 1.1.1.363, 1.1.1.49
   NADP + D-glucose-6-phosphate <=> NADPH + H+ + 6-phospho-D-glucono-1-5-lactone  (cytosol)
   Genes: 1632_._6_._peg_._2007 or 1632_._6_._peg_._614
Subsystem: pentose phosphate pathway (oxidative branch) I

1. S-adenosyl-L-methionine:S-adenosyl-L-methionine 3-amino-3-carboxypropyltransferase, EC 2.5.1.43
   3 S-Adenosyl-L-methionine <=> 4 H+ + 3 5-Methylthioadenosine + Nicotianamine  (cytosol)
   Genes: 1632_._6_._peg_._1545 or 1632_._6_._peg_._473
Subsystem: 2'-deoxymugineic acid phytosiderophore biosynthesis

1. D-Arabinonate hydro-lyase, EC 4.2.1.5
   D-Arabinonate <=> H2O + 2-Dehydro-3-deoxy-D-xylonate  (cytosol)
   Genes: 1632_._6_._peg_._493
Subsystem: superpathway of pentose and pentitol degradation

1. (S)-3-methyl-2-oxopentanoate:NAD+ 2-oxidoreductase (CoA-methylbutanoylating), EC 1.2.1.-, 1.2.1.25
   NAD + CoA + 3MOP => NADH + CO2 + 2-Methylbutyryl-CoA  (cytosol)
Subsystem: L-isoleucine degradation I

1. 4-methyl-2-oxopentanoate:NAD+ oxidoreductase (CoA-mehtylpropanoylating), EC 1.2.1.25
   NAD + CoA + 4MOP => NADH + CO2 + Isovaleryl-CoA  (cytosol)
Subsystem: L-leucine degradation I

1. hydrogen-sulfide:NADP+ oxidoreductase, EC 1.8.1.2, 1.8.2.2
   3 NADPH + 3 H+ + Sulfite => 3 H2O + 3 NADP + H2S  (cytosol)
Subsystem: Sulfur metabolism

1. UDP-N-acetyl-D-glucosamine:undecaprenyl-phosphate N-acetyl-D-glucosamine phosphotransferase, EC 2.7.8.33
   UDP-N-acetylglucosamine + Undecaprenylphosphate => UMP + Undecaprenyl diphospho N-acetyl-glucosamine  (cytosol)
Subsystem: enterobacterial common antigen biosynthesis

1. UDP-N-acetyl-D-mannosamine:N-acetyl-beta-D-glucosaminyldiphosphoundecaprenol beta-1,4-N-acetylmannosaminyltransferase, EC 2.4.1.187
   UDP-N-acetyl-D-mannosamine + Undecaprenyl diphospho N-acetyl-glucosamine => UDP + N-Acetyl-beta-D-mannosaminyl-1,4-N-acetyl-D- glucosaminyldiphosphoundecaprenol  (cytosol)
Subsystem: poly(ribitol phosphate) wall teichoic acid biosynthesis I (B. subtilis)